# Cardiolipin Biosynthesis CL(i-13:0/i-15:0/18:2(9Z,11Z)/a-21:0) (SMP0057866, PW058791)

Organism: Homo sapiens
Category: Metabolite Pathway / Disease

## Description
Cardiolipin (CL) is an important component of the inner mitochondrial membrane where it constitutes about 20% of the total lipid composition. It is essential for the optimal function of numerous enzymes that are involved in mitochondrial energy metabolism. (Wikipedia) Cardiolipin biosynthesis occurs mainly in the mitochondria, but there also exists an alternative synthesis route for CDP-diacylglycerol that takes place in the endoplasmic reticulum. This second route may supplement this pathway. All membrane-localized enzymes are coloured dark green in the image. First, dihydroxyacetone phosphate (or glycerone phosphate) from glycolysis is used by the cytosolic enzyme glycerol-3-phosphate dehydrogenase [NAD(+)] to synthesize sn-glycerol 3-phosphate. Second, the mitochondrial outer membrane enzyme glycerol-3-phosphate acyltransferase esterifies an acyl-group to the sn-1 position of sn-glycerol 3-phosphate to form 1-acyl-sn-glycerol 3-phosphate (lysophosphatidic acid or LPA). Third, the enzyme 1-acyl-sn-glycerol-3-phosphate acyltransferase converts LPA into phosphatidic acid (PA or 1,2-diacyl-sn-glycerol 3-phosphate) by esterifying an acyl-group to the sn-2 position of the glycerol backbone. PA is then transferred to the inner mitochondrial membrane to continue cardiolipin synthesis. Fourth, magnesium-dependent phosphatidate cytidylyltransferase catalyzes the conversion of PA into CDP-diacylglycerol. Fifth, CDP-diacylglycerol--glycerol-3-phosphate 3-phosphatidyltransferase synthesizes phosphatidylglycerophosphate (PGP). Sixth, phosphatidylglycerophosphatase and protein-tyrosine phosphatase dephosphorylates PGP to form phosphatidylglycerol (PG). Last, cardiolipin synthase catalyzes the synthesis of cardiolipin by transferring a phosphatidyl group from a second CDP-diacylglycerol to PG. It requires a divalent metal cation cofactor. Newly synthesized cardiolipins undergo remodeling, a process carried out by the enzyme tafazzin. A mutated tafazzin gene disrupts this post-synthetic remodeling and causes Barth syndrome (BTHS), an X-linked human disease (PMID: 16973164). BTHS patients seem to lack acyl specificity and consequently, many potential cardiolipin species can exist (PMID: 16226238).

## Reactions and transport
1. NADH + Dihydroxyacetone phosphate + Hydrogen Ion => NAD + Glycerol 3-phosphate; catalysed by Glycerol-3-phosphate dehydrogenase [NAD(+)], cytoplasmic (GPD1)
2. Isotridecanoyl-CoA + Glycerol 3-phosphate => Coenzyme A + LPA(i-13:0/0:0); catalysed by Glycerol-3-phosphate acyltransferase 1, mitochondrial (GPAM)
3. LPA(i-13:0/0:0) + Isopentadecanoyl-CoA => Coenzyme A + PA(i-13:0/i-15:0); catalysed by 1-acyl-sn-glycerol-3-phosphate acyltransferase epsilon (AGPAT5)
4. PA(i-13:0/i-15:0) + Cytidine triphosphate => CDP-DG(i-13:0/i-15:0) + Pyrophosphate; catalysed by Phosphatidate cytidylyltransferase 2 (CDS2); EC 2.7.7.41
5. CDP-DG(i-13:0/i-15:0) + Glycerol 3-phosphate => Cytidine monophosphate + PGP(i-13:0/i-15:0); catalysed by CDP-diacylglycerol--glycerol-3-phosphate 3-phosphatidyltransferase, mitochondrial (PGS1); EC 2.7.8.5
6. Water + PGP(i-13:0/i-15:0) => PG(i-13:0/i-15:0) + Phosphate; catalysed by Phosphatidylglycerophosphatase and protein-tyrosine phosphatase 1 (PTPMT1)
7. PG(i-13:0/i-15:0) + CDP-DG(18:2(9Z,11Z)/a-21:0) => Cytidine monophosphate + CL(i-13:0/i-15:0/18:2(9Z,11Z)/a-21:0); catalysed by Cardiolipin synthase (CRLS1)

## Linked pathways
Glycolysis via Dihydroxyacetone phosphate

## Proteins
Phosphatidate cytidylyltransferase 2 (CDS2, O95674); Cardiolipin synthase (CRLS1, Q9UJA2); CDP-diacylglycerol--glycerol-3-phosphate 3-phosphatidyltransferase, mitochondrial (PGS1, Q32NB8); Glycerol-3-phosphate acyltransferase 1, mitochondrial (GPAM, Q9HCL2); Glycerol-3-phosphate dehydrogenase [NAD(+)], cytoplasmic (GPD1, P21695); Phosphatidylglycerophosphatase and protein-tyrosine phosphatase 1 (PTPMT1, Q8WUK0); 1-acyl-sn-glycerol-3-phosphate acyltransferase epsilon (AGPAT5, Q9NUQ2)

## Metabolites
CDP-DG(18:2(9Z,11Z)/a-21:0); CDP-DG(i-13:0/i-15:0); CL(i-13:0/i-15:0/18:2(9Z,11Z)/a-21:0); Coenzyme A; Cytidine monophosphate; Cytidine triphosphate; Dihydroxyacetone phosphate; Glycerol 3-phosphate; Hydrogen Ion; Isopentadecanoyl-CoA; Isotridecanoyl-CoA; LPA(i-13:0/0:0); NAD; NADH; PA(i-13:0/i-15:0); PG(i-13:0/i-15:0); PGP(i-13:0/i-15:0); Phosphate; Pyrophosphate; Water

## References
PMID 16678169, PMID 21173190, PMID 22409430, PMID 18238778, PMID 16460752, PMID 24549054, PMID 7772607, PMID 14702039, PMID 17974005